Organism: Mus musculus
Category: Metabolic
Propagated by homology from PW039218

Description
A triglyceride (TG, triacylglycerol, TAG, or triacylglyceride) is an ester derived from glycerol and three fatty acids. Triglycerides are the main constituents of body fat in humans and other animals, as well as vegetable fat. They are also present in the blood to enable the bidirectional transference of adipose fat and blood glucose from the liver, and are a major component of human skin oils (Wikipedia). De novo biosynthesis of triglycerides is also known as the phosphatidic acid pathway, and it is mainly associated with the liver and adipose tissue. All membrane-localized enzymes are coloured dark green in the image. First, dihydroxyacetone phosphate (or glycerone phosphate) from glycolysis is used by the cytosolic enzyme glycerol-3-phosphate dehydrogenase [NAD(+)] to synthesize sn-glycerol 3-phosphate. Second, the mitochondrial outer membrane enzyme glycerol-3-phosphate acyltransferase esterifies an acyl-group to the sn-1 position of sn-glycerol 3-phosphate to form 1-acyl-sn-glycerol 3-phosphate (lysophosphatidic acid or LPA). The next three steps are localized to the endoplasmic reticulum membrane. The enzyme 1-acyl-sn-glycerol-3-phosphate acyltransferase converts LPA into phosphatidic acid (1,2-diacyl-sn-glycerol 3-phosphate) by esterifying an acyl-group to the sn-2 position of the glycerol backbone. Next, magnesium-dependent phosphatidate phosphatase catalyzes the conversion of phosphatidic acid into diacylglycerol. Last, the enzyme diacylglycerol O-acyltransferase synthesizes triacylglycerol from diacylglycerol and a fatty acyl-CoA.

Proteins
Diacylglycerol O-acyltransferase 1 (Dgat1, Q9Z2A7); Glycerol-3-phosphate acyltransferase 1, mitochondrial (Gpam, Q61586); Phosphatidate phosphatase LPIN1 (Lpin1, Q91ZP3); 1-acyl-sn-glycerol-3-phosphate acyltransferase beta (Agpat2, Q8K3K7); Glycerol-3-phosphate dehydrogenase [NAD(+)], cytoplasmic (Gpd1, P13707)

Metabolites
Anteisoheneicosanoyl-CoA; Anteisoheptadecanoyl-CoA; Coenzyme A; DG(a-21:0/a-17:0/0:0); Dihydroxyacetone phosphate; Glycerol 3-phosphate; Hydrogen Ion; LPA(a-21:0/0:0); NAD; NADH; PA(a-21:0/a-17:0); Phosphate; TG(a-21:0/a-17:0/a-17:0); Water

Steps
1. NADH + Dihydroxyacetone phosphate + Hydrogen Ion => NAD + Glycerol 3-phosphate; enzyme: Glycerol-3-phosphate dehydrogenase [NAD(+)], cytoplasmic (Gpd1)
2. Anteisoheneicosanoyl-CoA + Glycerol 3-phosphate => Coenzyme A + LPA(a-21:0/0:0); enzyme: Glycerol-3-phosphate acyltransferase 1, mitochondrial (Gpam)
3. Transport: LPA(a-21:0/0:0) [Mitochondrial Outer Membrane] => LPA(a-21:0/0:0) [Endoplasmic Reticulum Membrane]
4. Anteisoheptadecanoyl-CoA + LPA(a-21:0/0:0) => Coenzyme A + PA(a-21:0/a-17:0); enzyme: 1-acyl-sn-glycerol-3-phosphate acyltransferase beta (Agpat2)
5. Water + PA(a-21:0/a-17:0) => DG(a-21:0/a-17:0/0:0) + Phosphate; enzyme: Phosphatidate phosphatase LPIN1 (Lpin1)
6. DG(a-21:0/a-17:0/0:0) + Anteisoheptadecanoyl-CoA => Coenzyme A + TG(a-21:0/a-17:0/a-17:0); enzyme: Diacylglycerol O-acyltransferase 1 (Dgat1)

Linked pathways
Glycolysis via Dihydroxyacetone phosphate

References
PMID 8944226

Pathway: De Novo Triacylglycerol Biosynthesis TG(a-21:0/a-17:0/a-17:0) (SMP0103225, PW104265)